ethylbenzene degradation (anaerobic) in an organism or community that the file does not name
Subsystem of filtered-Reactions.tbl (DriesClose/Validation-PaRMMoSaHN), a genome-scale metabolic model of an organism or community that the file does not name. It holds 19 reactions and 2 genes.

1. Succinyl-CoA:acetyl-CoA C-acyltransferase, EC 2.3.1.9, 2.3.1.16
   CoA + 3-Oxoadipyl-CoA -> Acetyl-CoA + Succinyl-CoA  (cytosol)
   Genes: MAHDIM_08525 or MAHDIM_10125
   KEGG R00829; MetaNetX MNXR94967

2. acetyl-CoA:propanoyl-CoA 2-C-acetyltransferase, EC 2.3.1.9, 2.3.1.16
   Acetyl-CoA + Propionyl-CoA <-> CoA + 2-Methylacetoacetyl-CoA  (cytosol)
   Genes: MAHDIM_08525 or MAHDIM_10125
   KEGG R00927; MetaNetX MNXR95195

3. butanoyl-CoA:acetyl-CoA C-butanoyltransferase, EC 2.3.1.9, 2.3.1.16
   Acetyl-CoA + Butyryl-CoA <-> CoA + 3-Oxohexanoyl-CoA  (cytosol)
   Genes: MAHDIM_08525 or MAHDIM_10125
   KEGG R01177; MetaNetX MNXR95196

4. Octanoyl-CoA:acetyl-CoA C-acyltransferase, EC 2.3.1.9, 2.3.1.16
   Acetyl-CoA + Octanoyl-CoA <-> CoA + 3-Oxodecanoyl-CoA  (cytosol)
   Genes: MAHDIM_08525 or MAHDIM_10125
   KEGG R03778; MetaNetX MNXR95198

5. myristoyl-CoA:acetylCoA C-myristoyltransferase, EC 2.3.1.9, 2.3.1.16
   Acetyl-CoA + Myristoyl-CoA <-> CoA + 3-Oxopalmitoyl-CoA  (cytosol)
   Genes: MAHDIM_08525 or MAHDIM_10125
   KEGG R03991; MetaNetX MNXR95203

6. Decanoyl-CoA:acetyl-CoA C-acyltransferase, EC 2.3.1.9, 2.3.1.16
   Acetyl-CoA + Decanoyl-CoA <-> CoA + 3-Oxododecanoyl-CoA  (cytosol)
   Genes: MAHDIM_08525 or MAHDIM_10125
   KEGG R04742; MetaNetX MNXR95200

7. Hexanoyl-CoA:acetyl-CoA C-acyltransferase, EC 2.3.1.9, 2.3.1.16
   Acetyl-CoA + Hexanoyl-CoA <-> CoA + 3-Oxooctanoyl-CoA  (cytosol)
   Genes: MAHDIM_08525 or MAHDIM_10125
   KEGG R04747; MetaNetX MNXR109092

8. rxn03796, EC 2.3.1.9, 2.3.1.16
   CoA + Benzoyl acetyl-CoA <-> H+ + Acetyl-CoA + Benzoyl-CoA  (cytosol)
   Genes: MAHDIM_08525 or MAHDIM_10125
   KEGG R05506; MetaNetX MNXR109642

9. Acyl-CoA:acetyl-CoA C-acyltransferase, EC 2.3.1.9, 2.3.1.16
   Acetyl-CoA + Acyl-CoA <-> CoA + 3-Oxoacyl-CoA  (cytosol)
   Genes: MAHDIM_08525 or MAHDIM_10125
   KEGG R00391; MetaNetX MNXR100928

10. Lauroyl-CoA:acetyl-CoA C-acyltransferase, EC 2.3.1.9, 2.3.1.16
   Acetyl-CoA + Lauroyl-CoA <-> CoA + 3-Oxotetradecanoyl-CoA  (cytosol)
   Genes: MAHDIM_08525 or MAHDIM_10125
   KEGG R03858; MetaNetX MNXR95201

11. rxn07681, EC 2.3.1.9, 2.3.1.16
   Acetyl-CoA + OPC6-CoA <-> CoA + 3-Oxo-OPC8-CoA  (cytosol)
   Genes: MAHDIM_08525 or MAHDIM_10125
   KEGG R07891; MetaNetX MNXR111474

12. rxn07685, EC 2.3.1.9, 2.3.1.16
   Acetyl-CoA + OPC4-CoA <-> CoA + 3-Oxo-OPC6-CoA  (cytosol)
   Genes: MAHDIM_08525 or MAHDIM_10125
   KEGG R07895; MetaNetX MNXR111478

13. rxn07689, EC 2.3.1.9, 2.3.1.16
   Acetyl-CoA + (+)-7-Isojasmonic acid CoA <-> CoA + 3-Oxo-OPC4-CoA  (cytosol)
   Genes: MAHDIM_08525 or MAHDIM_10125
   KEGG R07899; MetaNetX MNXR111482

14. rxn07727, EC 2.3.1.9, 2.3.1.16
   Acetyl-CoA + (4Z,7Z,10Z,13Z,16Z,19Z)-Docosahexaenoyl-CoA <-> CoA + (6Z,9Z,12Z,15Z,18Z,21Z)-3-Oxotetracosahexa-6,9,12,15,18,21-enoyl-CoA  (cytosol)
   Genes: MAHDIM_08525 or MAHDIM_10125
   KEGG R07937; MetaNetX MNXR111520

15. rxn07743, EC 2.3.1.9, 2.3.1.16
   Acetyl-CoA + (4Z,7Z,10Z,13Z,16Z)-Docosapentaenoyl-CoA <-> CoA + (6Z,9Z,12Z,15Z,18Z)-3-Oxotetracosapenta-6,9,12,15,18-enoyl-CoA  (cytosol)
   Genes: MAHDIM_08525 or MAHDIM_10125
   KEGG R07953; MetaNetX MNXR111536

16. 7-methyl-3-oxo-6-octenoyl-CoA:acetyl-CoA C-acyltransferase, EC 2.3.1.9, 2.3.1.16
   CoA + 7-Methyl-3-oxo-6-octenoyl-CoA <-> Acetyl-CoA + 5-Methylhex-4-enoyl-CoA  (cytosol)
   Genes: MAHDIM_08525 or MAHDIM_10125
   KEGG R08091; MetaNetX MNXR111670

17. 3-methylcrotonyl-CoA:acetyl-CoA C-acyltransferase, EC 2.3.1.9, 2.3.1.16
   CoA + 5-Methyl-3-oxo-4-hexenoyl-CoA <-> H+ + Acetyl-CoA + Dimethylacryloyl-CoA  (cytosol)
   Genes: MAHDIM_08525 or MAHDIM_10125
   KEGG R08095; MetaNetX MNXR111674

18. acetyl-CoA C-acyltransferase, putative / 3-ketoacyl-CoA thiolase, putative, EC 2.3.1.9, 2.3.1.16
   CoA + 3alpha,7alpha-Dihydroxy-5beta-24-oxocholestanoyl-CoA -> Propionyl-CoA + Chenodeoxyglycocholoyl-CoA  (cytosol)
   Genes: MAHDIM_08525 or MAHDIM_10125

19. 3-ketoacyl-CoA thiolase, EC 2.3.1.9, 2.3.1.16
   CoA + 3-Oxostearoyl-CoA -> H+ + Acetyl-CoA + Palmitoyl-CoA  (cytosol)
   Genes: MAHDIM_08525 or MAHDIM_10125

Genes: MAHDIM_08525, MAHDIM_10125